beta-Alanine metabolism in Clostridiales bacterium S5-A14a
Subsystem of 1230734.0 (lanl/friendlyNets), a genome-scale metabolic model of Clostridiales bacterium S5-A14a. It holds 3 reactions and 3 genes.
The model file names no subsystems; reactions are grouped by the subsystem or pathway that their identifiers have in BiGG, VMH, KEGG or MetaCyc, so a group may be only a fragment of its pathway.

- L-Aspartate + H+ => beta-Alanine + CO2 in the cytosol. L-aspartate 1-carboxy-lyase (beta-alanine-forming) (EC 4.1.1.11, 4.1.1.15), encoded by KGF10033.1.
- NADH + 2 H+ + beta-Alanine <=> 3-Aminopropanal + H2O + NAD in the cytosol. 3-aminopropanal:NAD+ oxidoreductase (EC 1.2.1.-, 1.2.1.19, 1.2.1.3), encoded by KGF09669.1.
- Pantoate + ATP + beta-Alanine => PPi + AMP + 2 H+ + PAN in the cytosol. (R)-Pantoate:beta-alanine ligase (AMP-forming) (EC 6.3.2.1), encoded by KGF10034.1.

Genes: KGF10033.1, KGF09669.1, KGF10034.1